# Cardiolipin Biosynthesis CL(a-13:0/i-15:0/a-17:0/i-13:0) (SMP0046283, PW047189)

Organism: Homo sapiens
Category: Disease

## Summary
Cardiolipin (CL) is an important component of the inner mitochondrial membrane where it constitutes about 20% of the total lipid composition. It is essential for the optimal function of numerous enzymes that are involved in mitochondrial energy metabolism. (Wikipedia) Cardiolipin biosynthesis occurs mainly in the mitochondria, but there also exists an alternative synthesis route for CDP-diacylglycerol that takes place in the endoplasmic reticulum. This second route may supplement this pathway. All membrane-localized enzymes are coloured dark green in the image. First, dihydroxyacetone phosphate (or glycerone phosphate) from glycolysis is used by the cytosolic enzyme glycerol-3-phosphate dehydrogenase [NAD(+)] to synthesize sn-glycerol 3-phosphate. Second, the mitochondrial outer membrane enzyme glycerol-3-phosphate acyltransferase esterifies an acyl-group to the sn-1 position of sn-glycerol 3-phosphate to form 1-acyl-sn-glycerol 3-phosphate (lysophosphatidic acid or LPA). Third, the enzyme 1-acyl-sn-glycerol-3-phosphate acyltransferase converts LPA into phosphatidic acid (PA or 1,2-diacyl-sn-glycerol 3-phosphate) by esterifying an acyl-group to the sn-2 position of the glycerol backbone. PA is then transferred to the inner mitochondrial membrane to continue cardiolipin synthesis. Fourth, magnesium-dependent phosphatidate cytidylyltransferase catalyzes the conversion of PA into CDP-diacylglycerol. Fifth, CDP-diacylglycerol--glycerol-3-phosphate 3-phosphatidyltransferase synthesizes phosphatidylglycerophosphate (PGP). Sixth, phosphatidylglycerophosphatase and protein-tyrosine phosphatase dephosphorylates PGP to form phosphatidylglycerol (PG). Last, cardiolipin synthase catalyzes the synthesis of cardiolipin by transferring a phosphatidyl group from a second CDP-diacylglycerol to PG. It requires a divalent metal cation cofactor. Newly synthesized cardiolipins undergo remodeling, a process carried out by the enzyme tafazzin. A mutated tafazzin gene disrupts this post-synthetic remodeling and causes Barth syndrome (BTHS), an X-linked human disease (PMID: 16973164). BTHS patients seem to lack acyl specificity and consequently, many potential cardiolipin species can exist (PMID: 16226238).

## Proteins
Phosphatidate cytidylyltransferase 2 (CDS2, O95674); Cardiolipin synthase (CRLS1, Q9UJA2); CDP-diacylglycerol--glycerol-3-phosphate 3-phosphatidyltransferase, mitochondrial (PGS1, Q32NB8); Glycerol-3-phosphate acyltransferase 1, mitochondrial (GPAM, Q9HCL2); Glycerol-3-phosphate dehydrogenase [NAD(+)], cytoplasmic (GPD1, P21695); Phosphatidylglycerophosphatase and protein-tyrosine phosphatase 1 (PTPMT1, Q8WUK0); 1-acyl-sn-glycerol-3-phosphate acyltransferase epsilon (AGPAT5, Q9NUQ2)

## Metabolites
Anteisotridecanoyl-CoA; CDP-DG(a-13:0/i-15:0); CDP-DG(a-17:0/i-13:0); CL(a-13:0/i-15:0/a-17:0/i-13:0); Coenzyme A; Cytidine monophosphate; Cytidine triphosphate; Dihydroxyacetone phosphate; Glycerol 3-phosphate; Hydrogen Ion; Isopentadecanoyl-CoA; LPA(a-13:0/0:0); NAD; NADH; PA(a-13:0/i-15:0); PG(a-13:0/i-15:0); PGP(a-13:0/i-15:0); Phosphate; Pyrophosphate; Water

## Steps
1. NADH + Dihydroxyacetone phosphate + Hydrogen Ion => NAD + Glycerol 3-phosphate; catalysed by Glycerol-3-phosphate dehydrogenase [NAD(+)], cytoplasmic (GPD1)
2. Anteisotridecanoyl-CoA + Glycerol 3-phosphate => Coenzyme A + LPA(a-13:0/0:0); catalysed by Glycerol-3-phosphate acyltransferase 1, mitochondrial (GPAM)
3. Isopentadecanoyl-CoA + LPA(a-13:0/0:0) => Coenzyme A + PA(a-13:0/i-15:0); catalysed by 1-acyl-sn-glycerol-3-phosphate acyltransferase epsilon (AGPAT5)
4. Cytidine triphosphate + PA(a-13:0/i-15:0) => CDP-DG(a-13:0/i-15:0) + Pyrophosphate; catalysed by Phosphatidate cytidylyltransferase 2 (CDS2); EC 2.7.7.41
5. CDP-DG(a-13:0/i-15:0) + Glycerol 3-phosphate => Cytidine monophosphate + PGP(a-13:0/i-15:0); catalysed by CDP-diacylglycerol--glycerol-3-phosphate 3-phosphatidyltransferase, mitochondrial (PGS1); EC 2.7.8.5
6. Water + PGP(a-13:0/i-15:0) => PG(a-13:0/i-15:0) + Phosphate; catalysed by Phosphatidylglycerophosphatase and protein-tyrosine phosphatase 1 (PTPMT1)
7. PG(a-13:0/i-15:0) + CDP-DG(a-17:0/i-13:0) => Cytidine monophosphate + CL(a-13:0/i-15:0/a-17:0/i-13:0); catalysed by Cardiolipin synthase (CRLS1)

## Linked pathways
Glycolysis via Dihydroxyacetone phosphate

## References
PMID 16678169, PMID 21173190, PMID 22409430, PMID 18238778, PMID 16460752, PMID 24549054, PMID 7772607, PMID 14702039, PMID 17974005